adenosine nucleotides degradation II in an organism or community that the file does not name
Subsystem of bin_001 (David-Lee86/min-com-choc), a genome-scale metabolic model of an organism or community that the file does not name. It holds 5 reactions and 9 genes.

- AMP + H2O -> adenosine + phosphate in the cytosol. Adenosine 5'-monophosphate phosphohydrolase, encoded by bin_001_contig5_124216_124995_+.
- adenosine + H2O + H+ -> inosine + ammonium in the cytosol. Adenosine aminohydrolase, encoded by bin_001_contig3_494595_496109_-.
- inosine + phosphate <-> hypoxanthine + α-D-ribose-1-phosphate in the cytosol. inosine:orthophosphate ribosyltransferase, no gene assigned.
- hypoxanthine + NAD+ + H2O -> xanthine + NADH + H+ in the cytosol. Xanthine:NAD+ oxidoreductase, encoded by (bin_001_contig17_12175_14379_+) or (bin_001_contig3_502772_504736_+) or (bin_001_contig3_501307_502779_+) or (bin_001_contig3_504733_505116_+) or (bin_001_contig17_11155_12162_+) or (bin_001_contig3_391413_392327_-) or (bin_001_contig3_391120_391413_-).
- xanthine + NAD+ + H2O <-> urate + NADH + H+ in the cytosol. xanthine:NAD+ oxidoreductase, encoded by (bin_001_contig17_12175_14379_+) or (bin_001_contig3_502772_504736_+) or (bin_001_contig3_501307_502779_+) or (bin_001_contig3_504733_505116_+) or (bin_001_contig17_11155_12162_+) or (bin_001_contig3_391413_392327_-) or (bin_001_contig3_391120_391413_-).

Genes: bin_001_contig17_12175_14379_+, bin_001_contig3_502772_504736_+, bin_001_contig3_501307_502779_+, bin_001_contig3_504733_505116_+, bin_001_contig17_11155_12162_+, bin_001_contig3_391413_392327_-, bin_001_contig3_391120_391413_-, bin_001_contig5_124216_124995_+, bin_001_contig3_494595_496109_-